Transport, lipid particle in Yarrowia lipolytica
Subsystem of v4.1.2 (Halion1/dFBA-Y.lipo), a genome-scale metabolic model of Yarrowia lipolytica. It holds 3 reactions.

1. diglyceride transport, cytoplasm-lipid particle
   diglyceride [cytoplasm] ⇌ diglyceride [lipid particle]
   Note: Collapsed lipid metabolism

2. linoleoyl-CoA transport, cytoplasm-lipid particle
   linoleoyl-CoA [cytoplasm] ⇌ linoleoyl-CoA [lipid particle]
   Note: Manual curation from iYali4

3. octadecenoate (n-C18:1) transport
   linoleate [cytoplasm] ⇌ linoleate [lipid particle]
   Note: Manual curation from iYali4